Pentose and glucuronate interconversions in Firmicutes bacterium CAG:83
Subsystem of 1262992.0 (lanl/friendlyNets), a genome-scale metabolic model of Firmicutes bacterium CAG:83. It holds 7 reactions and 4 genes.
The model file names no subsystems; reactions are grouped by the subsystem or pathway that their identifiers have in BiGG, VMH, KEGG or MetaCyc, so a group may be only a fragment of its pathway.

- D-Galacturonate ⇌ D-Tagaturonate in the cytosol. D-Galacturonate aldose-ketose-isomerase (EC 5.3.1.12), encoded by CCX72803.1.
- D-Altronate + NAD ⇌ NADH + H+ + D-Tagaturonate in the cytosol. D-Altronate:NAD+ 3-oxidoreductase (EC 1.1.1.58), encoded by CCX72806.1.
- galacturonate ⇌ D-Tagaturonate in the cytosol. D-Galacturonate aldose-ketose-isomerase (EC 5.3.1.12), encoded by CCX72803.1.
- D-Altronate → 2-keto-3-deoxygluconate + H2O in the cytosol. D-altronate hydro-lyase (2-dehydro-3-deoxy-D-gluconate-forming) (EC 4.2.1.7), encoded by CCX72805.1.
- L-Lyxitol + NADP ⇌ L-Arabinose + NADPH + H+ in the cytosol. L-Arabitol:NADP+ 1-oxidoreductase (EC 1.1.1.21), encoded by CCX74645.1.
- Glucuronate ⇌ D-Fructuronate in the cytosol. D-glucuronate aldose-ketose-isomerase (EC 5.3.1.12), encoded by CCX72803.1.
- UTP + Glucose-1-phosphate → PPi + UDP-glucose in the cytosol. UTP:alpha-D-glucose-1-phosphate uridylyltransferase (EC 2.7.7.9), no gene assigned.

Genes: CCX72803.1, CCX72806.1, CCX72805.1, CCX74645.1